One subsystem of SRR9222096.asm1 (Gibbons-Lab/2021_microbiome_course_data), a genome-scale metabolic model of an organism or community that the file does not name: 22 reactions and 21 genes.
The model file names no subsystems; reactions are grouped by the subsystem or pathway that their identifiers have in BiGG, VMH, KEGG or MetaCyc, so a group may be only a fragment of its pathway.

1. L 3 aminoisobutyrate transaminase
   L-Alanine + (S)-Methylmalonate semialdehyde ⇌ L-3-Amino-isobutanoate + Pyruvate  (cytosol)
   Genes: k141_526_81

2. 2-aceto-2-hydroxybutanoate synthase, EC 2.2.1.6
   2-Oxobutanoate + H+ + Pyruvate → (S)-2-Aceto-2-hydroxybutanoate + CO2  (cytosol)
   Genes: k141_363_87 or k141_54_80 or k141_65_126 or (k141_363_87 and k141_54_80) or (k141_54_80 and k141_65_126)

3. Ketol-acid reductoisomerase (2-Acetolactate), EC 1.1.1.86
   (S)-2-Aceto-2-hydroxybutanoate + H+ + Nicotinamide adenine dinucleotide phosphate - reduced ⇌ (R)-2,3-Dihydroxy-3-methylpentanoate + Nicotinamide adenine dinucleotide phosphate  (cytosol)
   Genes: k141_363_84

4. Dihydroxy-acid dehydratase (2,3-dihydroxy-3-methylpentanoate), EC 4.2.1.9
   (R)-2,3-Dihydroxy-3-methylpentanoate → (S)-3-Methyl-2-oxopentanoate + H2O  (cytosol)
   Genes: k141_189_71 or k141_363_88

5. Isoleucine transaminase, EC 2.6.1.42
   2-Oxoglutarate + L-Isoleucine ⇌ (S)-3-Methyl-2-oxopentanoate + L-Glutamate  (cytosol)
   Genes: k141_100_75

6. Leucine transaminase, EC 2.6.1.42, 2.6.1.6, 2.6.1.67
   2-Oxoglutarate + L-Leucine ⇌ 4-Methyl-2-oxopentanoate + L-Glutamate  (cytosol)
   Genes: k141_100_75

7. Valine transaminase, EC 2.6.1.42, 2.6.1.6
   2-Oxoglutarate + L-Valine ⇌ 3-Methyl-2-oxobutanoate + L-Glutamate  (cytosol)
   Genes: k141_100_75 or k141_274_29

8. 2-isopropylmalate synthase, EC 2.3.3.13
   3-Methyl-2-oxobutanoate + Acetyl-CoA + H2O → 3-Carboxy-3-hydroxy-4-methylpentanoate + Coenzyme A + H+  (cytosol)
   Genes: k141_363_78 or k141_363_81

9. 2-isopropylmalate hydratase, EC 4.2.1.33
   2-Isopropylmaleate + H2O ⇌ 3-Carboxy-3-hydroxy-4-methylpentanoate  (cytosol)
   Genes: k141_363_79 or k141_363_80 or (k141_363_79 and k141_363_80)

10. Valine-pyruvate aminotransferase, EC 2.6.1.66
   3-Methyl-2-oxobutanoate + L-Alanine ⇌ Pyruvate + L-Valine  (cytosol)
   Genes: k141_484_19

11. Acetolactate synthase, EC 2.2.1.6
   H+ + 2 Pyruvate → (S)-2-Acetolactate + CO2  (cytosol)
   Genes: k141_363_87 or k141_54_80 or k141_65_126 or (k141_363_87 and k141_54_80) or (k141_54_80 and k141_65_126)

12. Ketol-acid reductoisomerase (2,3-dihydroxy-3-methylbutanoate), EC 1.1.1.383, 1.1.1.86
   (R)-2,3-Dihydroxy-3-methylbutanoate + Nicotinamide adenine dinucleotide phosphate ⇌ (S)-2-Acetolactate + H+ + Nicotinamide adenine dinucleotide phosphate - reduced  (cytosol)
   Genes: k141_363_84

13. 3-hydroxyisobutyryl-CoA hydrolase, EC 3.1.2.4
   (S)-3-Hydroxyisobutyryl-CoA + H2O → 3-Hydroxy-2-methylpropanoate + Coenzyme A + H+  (cytosol)

14. Acyl CoA dehydrogenase  isobutyryl CoA, EC 1.3.99.2
   2 Isobutyryl-CoA + O2 → 2 2-Methylprop-2-enoyl-CoA + 2 H2O  (cytosol)
   Genes: k141_145_76

15. Dihydroxy-acid dehydratase (2,3-dihydroxy-3-methylbutanoate), EC 4.2.1.9
   (R)-2,3-Dihydroxy-3-methylbutanoate → 3-Methyl-2-oxobutanoate + H2O  (cytosol)
   Genes: k141_189_71 or k141_363_88

16. 3-isopropylmalate dehydrogenase, EC 1.1.1.85
   3-Carboxy-2-hydroxy-4-methylpentanoate + Nicotinamide adenine dinucleotide → 3-Carboxy-4-methyl-2-oxopentanoate + H+ + Nicotinamide adenine dinucleotide - reduced  (cytosol)
   Genes: k141_363_76 or k141_65_38

17. 2-Oxo-4-methyl-3-carboxypentanoate decarboxylation, EC 1.1.1.85
   3-Carboxy-4-methyl-2-oxopentanoate + H+ → 4-Methyl-2-oxopentanoate + CO2  (cytosol)
   Genes: k141_363_76 or k141_65_38 (can also be spontaneous)

18. 3-isopropylmalate dehydratase, EC 4.2.1.33
   3-Carboxy-2-hydroxy-4-methylpentanoate ⇌ 2-Isopropylmaleate + H2O  (cytosol)
   Genes: k141_363_79 or k141_363_80 or (k141_363_79 and k141_363_80)

19. Isovaleryl CoA synthetase
   3-Methylbutanoic acid + ATP + Coenzyme A → AMP + Isovaleryl-CoA + Diphosphate  (cytosol)
   Genes: k141_400_17

20. Methylmalonate semialdehyde dehydrogenase, EC 1.2.1.27
   2-Methyl-3-oxopropanoate + Coenzyme A + Nicotinamide adenine dinucleotide → CO2 + Nicotinamide adenine dinucleotide - reduced + Propanoyl-CoA  (cytosol)

21. L-threonine deaminase, EC 4.3.1.19
   L-Threonine → 2-Oxobutanoate + Ammonium  (cytosol)
   Genes: k141_159_26 or k141_363_87 or k141_377_88 or k141_526_145

22. Isoleucine biosynthesi step i
   2-Oxobutanoate + Hydroxy ethyl Thiamin diphosphate → (S)-2-Aceto-2-hydroxybutanoate + Thiamine diphosphate  (cytosol)
   Genes: k141_363_87

Genes: k141_526_81, k141_363_87, k141_54_80, k141_65_126, k141_145_76, k141_189_71, k141_363_88, k141_100_75, k141_363_76, k141_65_38, k141_363_79, k141_363_80, k141_363_78, k141_363_81, k141_400_17, k141_363_84, k141_159_26, k141_377_88, k141_526_145, k141_274_29, k141_484_19

Subsystem: Valine, leucine, and isoleucine metabolism